One subsystem of E. coli pgi16h (JBEI/jqmm), a genome-scale metabolic model of Escherichia coli str. K-12 substr. MG1655: 3 reactions.

1. BiomassEcoli
   0.05 5 Methyltetrahydrofolate + 5e-05 Acetyl CoA + 0.488 L Alanine + 0.001 AMP + 0.281 L Arginine + 0.229 L Asparagine + 0.229 L Aspartate + 45.7318 ATP + 0.000129 Cardiolipin Ecoli + 6e-06 CoA + 0.126 CTP + 0.087 L Cysteine + 0.0247 dATP + 0.0254 dCTP + 0.0254 dGTP + 0.0247 dTTP + 1e-05 FAD + 0.25 L Glutamine + 0.25 L Glutamate + 0.582 Glycine + 0.154 glycogen + 0.203 GTP + 45.5608 H2O + 0.09 L Histidine + 0.276 L Isoleucine + 0.428 L Leucine + 0.0084 lipopolysaccharide Ecoli + 0.326 L Lysine + 0.146 L Methionine + 0.00215 NAD+ + 5e-05 Nicotinamide adenine dinucleotide reduced + 0.00013 NADP+ + 0.0004 Nicotinamide adenine dinucleotide phosphate reduced + 0.001935 Phosphatidylethanolamine ecoli + 0.0276 Peptidoglycan subunit of Escherichia coli + 0.000464 Phosphatidylglycerol Ecoli + 0.176 L Phenylalanine + 0.21 L Proline + 5.2e-05 phosphatidylserine Ecoli + 0.035 Putrescine + 0.205 L Serine + 0.007 Spermidine + 3e-06 Succinyl CoA + 0.241 L Threonine + 0.054 L Tryptophan + 0.131 L Tyrosine + 0.003 UDPglucose + 0.136 UTP + 0.402 L Valine => 45.5608 ADP + 45.5603 H + 45.5628 Phosphate + 0.7302 Diphosphate  (cytosol)

Boundary reactions, extracellular space, closed by default: Acetate.

Boundary reactions, extracellular space, enters the system: D Glucose.

Subsystem: OUT